Exchange and demand reactions in an organism or community that the file does not name
Subsystem of gapfilled (petemeng/metagenomics-best-practices), a genome-scale metabolic model of an organism or community that the file does not name. It holds 5 reactions.

Boundary reactions, extracellular space, both ways: Trans 4 Hydroxy L proline; Myo-Inositol; Melibiose; Propanoyl phosphate.

Boundary reactions, cytosol, leaves the system: 5-Methylthio-5-deoxy-D-ribulose 1-phosphate.